# Cardiolipin Biosynthesis CL(13:0/14:0/i-14:0/19:0) (SMP0666417)

Organism: Rattus norvegicus
Category: Metabolite Pathway / Metabolic
Propagated by homology from SMP0225729

## Description
Cardiolipin (CL) is an important component of the inner mitochondrial membrane where it constitutes about 20% of the total lipid composition. It is essential for the optimal function of numerous enzymes that are involved in mitochondrial energy metabolism (Wikipedia). Cardiolipin biosynthesis occurs mainly in the mitochondria, but there also exists an alternative synthesis route for CDP-diacylglycerol that takes place in the endoplasmic reticulum. This second route may supplement this pathway. All membrane-localized enzymes are coloured dark green in the image. First, dihydroxyacetone phosphate (or glycerone phosphate) from glycolysis is used by the cytosolic enzyme glycerol-3-phosphate dehydrogenase [NAD(+)] to synthesize sn-glycerol 3-phosphate. Second, the mitochondrial outer membrane enzyme glycerol-3-phosphate acyltransferase esterifies an acyl-group to the sn-1 position of sn-glycerol 3-phosphate to form 1-acyl-sn-glycerol 3-phosphate (lysophosphatidic acid or LPA). Third, the enzyme 1-acyl-sn-glycerol-3-phosphate acyltransferase converts LPA into phosphatidic acid (PA or 1,2-diacyl-sn-glycerol 3-phosphate) by esterifying an acyl-group to the sn-2 position of the glycerol backbone. PA is then transferred to the inner mitochondrial membrane to continue cardiolipin synthesis. Fourth, magnesium-dependent phosphatidate cytidylyltransferase catalyzes the conversion of PA into CDP-diacylglycerol. Fifth, CDP-diacylglycerol--glycerol-3-phosphate 3-phosphatidyltransferase synthesizes phosphatidylglycerophosphate (PGP). Sixth, phosphatidylglycerophosphatase and protein-tyrosine phosphatase dephosphorylates PGP to form phosphatidylglycerol (PG). Last, cardiolipin synthase catalyzes the synthesis of cardiolipin by transferring a phosphatidyl group from a second CDP-diacylglycerol to PG. It requires a divalent metal cation cofactor.

## References
PMID 15057822, PMID 22673903, PMID 15489334, PMID 15632090